One subsystem of M_barkeri_model_iMG746_trimmed (MathCancer/PhysiCell), a genome-scale metabolic model of an organism or community that the file does not name: 9 reactions and 7 genes.

1. dihydrodipicolinate synthase
   L-Aspartate-4-semialdehyde + Pyruvate → 2-3-Dihydrodipicolinate + 2 H2O  (cytoplasm)
   Genes: Mbar_A1150

2. dihydrodipicolinate reductase NADPH, EC 1.3.1.26
   2-3-Dihydrodipicolinate + H + Nicotinamide-adenine-dinucleotide-phosphate--reduced → Nicotinamide-adenine-dinucleotide-phosphate + 2-3-4-5-Tetrahydrodipicolinate  (cytoplasm)
   Genes: Mbar_A1151

3. LL-diaminopimelate aminotransferase
   L-Glutamate + H2O + 2-3-4-5-Tetrahydrodipicolinate → 2-Oxoglutarate + LL-2,6-Diaminoheptanedioate  (cytoplasm)
   Genes: Mbar_A2605

4. diaminopimelate epimerase, EC 5.1.1.7
   LL-2,6-Diaminoheptanedioate → meso-2-6-Diaminoheptanedioate  (cytoplasm)

5. diaminopimelate decarboxylase, EC 4.1.1.20
   meso-2-6-Diaminoheptanedioate + H → CO2 + L-Lysine  (cytoplasm)
   Genes: Mbar_A1641

6. dihydrodipicolinate reductase NADH
   2-3-Dihydrodipicolinate + H + Nicotinamide-adenine-dinucleotide--reduced → Nicotinamide-adenine-dinucleotide + 2-3-4-5-Tetrahydrodipicolinate  (cytoplasm)
   Genes: Mbar_A1151

7. homoserine kinase, EC 2.7.1.39
   ATP + L-Homoserine → ADP + H + O-Phospho-L-homoserine  (cytoplasm)

8. threonine synthase, EC 4.2.3.1
   H2O + O-Phospho-L-homoserine → Phosphate + L-Threonine  (cytoplasm)
   Genes: Mbar_A2049 or Mbar_A3541

9. Threonine Aldolase
   L-Threonine ⇌ Acetaldehyde + Glycine  (cytoplasm)
   Genes: Mbar_A2316

Genes: Mbar_A1641, Mbar_A1151, Mbar_A1150, Mbar_A2316, Mbar_A2049, Mbar_A3541, Mbar_A2605

Subsystem: Threonine and Lysine Metabolism